Fructose and mannose metabolism in Homo sapiens
Subsystem of blankName (saracardoso/Metabolic_Models), a genome-scale metabolic model of Homo sapiens. It holds 17 reactions and 27 genes.

- ATP + glyceraldehyde -> ADP + GAP + H+ in the cytosol. MAR00454 (EC 2.7.1.28), no gene assigned. PMID 12125098. Closed in the default model.
- D-glucitol + NAD+ -> fructose + H+ + NADH in the cytosol. MAR04315 (EC 1.1.1.14), encoded by SORD. Closed in the default model.
- ATP + fructose -> ADP + fructose-6-phosphate + H+ in the cytosol. MAR04319 (EC 2.7.1.1), encoded by HKDC1 or HK1 or HK2 or HK3. PMID 16906315, 7061426, 7150652, 8717435. Closed in the default model.
- ATP + fructose-6-phosphate -> ADP + fructose-2,6-bisphosphate + H+ in the cytosol. MAR04297 (EC 2.7.1.105), encoded by PFKFB4 or PFKFB2 or PFKFB1 or PFKFB3. PMID 7506254, 7688733. Closed in the default model.
- fructose-2,6-bisphosphate + H2O -> fructose-6-phosphate + Pi in the cytosol. MAR04706 (EC 3.1.3.46, 3.1.3.11), encoded by TIGAR or DLX4 or PFKFB4 or PFKFB2 or PFKFB1 or PFKFB3. PMID 11245921, 12379646, 15170386, 15581487, 16316985, 2837207. Closed in the default model.
- fructose-6-phosphate <-> mannose-6-phosphate in the cytosol. MAR04383 (EC 5.3.1.8), encoded by MPI. PMID 10571009, 12231825, 15033941, 2085314, 7702210, 8381960.
- mannose-6-phosphate -> mannose-1-phosphate in the cytosol. MAR04385 (EC 5.4.2.8), encoded by POLR3H or PMM1 or PMM2. PMID 10593562, 12889654, 15361947.
- GDP + H+ + mannose-1-phosphate -> GDP-mannose + Pi in the cytosol. MAR04386 (EC 2.7.7.22, 2.7.7.13), encoded by GMPPA or RNF123 or GMPPB or AMIGO3. PMID 13876695.
- GDP-mannose -> GDP-4-dehydro-6-deoxy-D-mannose + H2O in the cytosol. MAR04399 (EC 4.2.1.47), encoded by GMDS. PMID 9893952.
- GDP-4-dehydro-6-deoxy-D-mannose + H+ + NADH -> GDP-L-fucose + NAD+ in the cytosol. MAR04400 (EC 1.1.1.271), encoded by GFUS. PMID 10410995, 2428310, 9603974.
- GDP-L-fucose + PPi <-> GTP + H+ + L-fucose-1-phosphate in the cytosol. MAR04401 (EC 2.7.7.30), encoded by TNNI3K or FPGT or FPGT-TNNI3K. PMID 5646162, 6251080.
- 6-deoxy-L-galactose + ATP <-> ADP + H+ + L-fucose-1-phosphate in the cytosol. MAR04402 (EC 2.7.1.52), encoded by FCSK. PMID 12056818, 12413479.
- GDP-4-dehydro-6-deoxy-D-mannose + H+ + NADPH -> GDP-L-fucose + NADP+ in the cytosol. MAR08768 (EC 1.1.1.271), encoded by GFUS.
- GTP + H+ + mannose-1-phosphate -> GDP-mannose + PPi in the cytosol. MAR04387 (EC 2.7.7.13), encoded by GMPPA or GMPPB or AMIGO3. PMID 10025667, 8549746, 9451026.
- D-glucitol + NADP+ <-> glucose + H+ + NADPH in the cytosol. MAR04316 (EC 1.1.1.21), encoded by AKR1B1 or AKR1B10.
- ATP + mannose -> ADP + H+ + mannose-6-phosphate in the cytosol. MAR04490 (EC 2.7.1.1), encoded by HKDC1 or HK1 or HK2 or HK3. PMID 16906315, 7061426, 7150652, 8717435. Closed in the default model.
- D-glucitol + NAD+ -> glucose + H+ + NADH in the cytosol. Aldehyde Reductase (EC 1.1.1.21), no gene assigned. PMID 9537432. Closed in the default model.